Generic genome-scale metabolic model of Homo sapiens (QuantitativeBiology/ai-hackathon-humangem), a genome-scale metabolic model of Homo sapiens: subsystems with one or two reactions

Alkaloids biosynthesis
1. Ecgonine Isomerase, Endoplasmatic Reticulum (MAR00447)
   ecgonine <=> Pseudoecgonine  (endoplasmic reticulum)
   Evidence: PMID 8572717
2. pseudoecgonine-CoA transferase, endoplasmatic reticulum (MAR01591)
   ATP + CoA + H+ + Pseudoecgonine => AMP + PPi + pseudoecgonyl-CoA  (endoplasmic reticulum)
   Evidence: PMID 8572717

Vitamin C metabolism
1. D-Glucuronolactone:NAD+ Oxidoreductase, Mitochondrial (MAR01372), EC 1.2.1.88
   D-glucurono-6,3-lactone + 2 H2O + NAD+ => D-glucarate + 3 H+ + NADH  (mitochondria)
   Genes: ALDH2 or ALDH1B1 or ALDH4A1
   Evidence: PMID 3779687
2. prostaglandin-F synthase (monodehydroascorbate) (MAR03265), EC 1.1.1.188
   monodehydroascorbate => dehydroascorbic acid + H+  (cytosol)
   Evidence: PMID 11160563

Fatty acid desaturation (odd-chain)
1. stearoyl-CoA 9-desaturase (heptadecanoyl-CoA) (MAR02288), EC 1.14.19.1
   H+ + heptadecanoyl-CoA + NADPH + O2 => (10Z)-heptadecenoyl-CoA + 2 H2O + NADP+  (cytosol)
   Genes: SCD or SCD5
2. stearoyl-CoA 9-desaturase (heptadecanoyl-CoA) (MAR02289), EC 1.14.19.1
   H+ + heptadecanoyl-CoA + NADPH + O2 => 9-heptadecenoyl-CoA + 2 H2O + NADP+  (cytosol)
   Genes: SCD or SCD5

Urea cycle
1. 4-aminobutanal to 1-pyrroline conversion (MAR02527)
   4-aminobutanal <=> 1-pyrroline + H2O  (cytosol)
   Evidence: PMID 10047787, 7040832

Beta oxidation of odd-chain fatty acids (peroxisomal)
1. tricosanoyl-CoA oxidation (MAR03056)
   10 CoA + 10 FAD + 10 H2O + 10 NAD+ + tricosanoyl-CoA => 10 acetyl-CoA + 10 FADH2 + 10 H+ + 10 NADH + propanoyl-CoA  (peroxisome)
   Evidence: PMID 16756494

Glyoxylate and dicarboxylate metabolism
1. hydrogen-peroxide:hydrogen-peroxide oxidoreductase (MAR03984), EC 1.11.1.6
   2 H2O2 => 2 H2O + O2  (peroxisome)
   Genes: CAT or ABTB2
   Evidence: PMID 12054464, 1657986

Vitamin B2 metabolism
1. FAD Diphosphatase (MAR08968), EC 3.6.1.-
   FAD + H2O => AMP + FMN + 2 H+  (extracellular)
   Genes: NT5E
   Evidence: PMID 36309091
2. Ferroxidase (MAR11407), EC 1.16.3.1
   4 Fe2+ + 4 H+ + O2 => 4 Fe3+ + 2 H2O  (cytosol)
   Genes: HEPH
   Note: https://books.google.se/books/about/Advanced_Nutrition_and_Human_Metabolism.html?id=6CBrPX8oIX8C Sareen S. Gropper, Jack L. Smith, James L. Groff (2009) Advanced nutrition and human metabolism, Wadsworth cengage learning, 5th edition, page 472-476.

Triacylglycerol synthesis
1. Acyl-DHAP Reductase (MAR09933), EC 1.1.1.101
   acylglycerone-phosphate + H+ + NADPH => NADP+ + lysophosphatidic acid  (peroxisome)
   Evidence: PMID 23026158, 15376627

Hippurate metabolism
1. benzoyl-CoA Formation (MAR10457)
   ATP + benzoate + CoA => AMP + PPi + benzoyl-CoA  (mitochondria)
   Evidence: PMID 20849615, 23342949
2. Hippurate (Benzoylglycinate) Formation (MAR10458)
   glycine + benzoyl-CoA => CoA + H+ + hippurate  (mitochondria)
   Evidence: PMID 20849615, 23342949

octane oxidation
1. MAR20017, EC 1.2.1.3, 1.2.1.48, 1.2.1.5
   H2O + NAD+ + octanal => 2 H+ + NADH + octanoic acid  (cytosol)
   Genes: ALDH3B2 or ALDH3B2 or ALDH3B1 or ALDH3A2
2. MAR20061, EC 1.2.1.3, 1.2.1.48, 1.2.1.5
   H2O + NAD+ + octanal => 2 H+ + NADH + octanoic acid  (endoplasmic reticulum)
   Genes: ALDH3A2

Toluene degradation
1. MAR20038, EC 1.2.1.7
   H2O + NADP+ + benzaldehyde => benzoate + 2 H+ + NADPH  (cytosol)
   Genes: ALDH3B1
2. MAR20039, EC 1.2.1.28
   H2O + NAD+ + benzaldehyde => benzoate + 2 H+ + NADH  (cytosol)
   Genes: ALDH3B1

Insect hormone biosynthesis
1. MAR20064, EC 1.2.1.94
   2-trans,6-trans-farnesal + H2O + NAD+ => 2 H+ + NADH + (2E,6E)-farnesoate  (endoplasmic reticulum)
   Genes: ALDH3A2
2. MAR20065, EC 1.2.1.94
   2-trans,6-trans-farnesal + H2O + NAD+ => 2 H+ + NADH + (2E,6E)-farnesoate  (cytosol)
   Genes: ALDH3A2

Fatty acid degradation
1. MAR20068, EC 1.1.1.-
   4-oxoretinol + NAD+ => H+ + NADH + all-trans-4-oxoretinal  (cytosol)
   Genes: ADH1B